Organism: Bos taurus
Category: Metabolic
Propagated by homology from PW036055

## Description
A triglyceride (TG, triacylglycerol, TAG, or triacylglyceride) is an ester derived from glycerol and three fatty acids. Triglycerides are the main constituents of body fat in humans and other animals, as well as vegetable fat. They are also present in the blood to enable the bidirectional transference of adipose fat and blood glucose from the liver, and are a major component of human skin oils. (Wikipedia) De novo biosynthesis of triglycerides is also known as the phosphatidic acid pathway, and it is mainly associated with the liver and adipose tissue. All membrane-localized enzymes are coloured dark green in the image. First, dihydroxyacetone phosphate (or glycerone phosphate) from glycolysis is used by the cytosolic enzyme glycerol-3-phosphate dehydrogenase [NAD(+)] to synthesize sn-glycerol 3-phosphate. Second, the mitochondrial outer membrane enzyme glycerol-3-phosphate acyltransferase esterifies an acyl-group to the sn-1 position of sn-glycerol 3-phosphate to form 1-acyl-sn-glycerol 3-phosphate (lysophosphatidic acid or LPA). The next three steps are localized to the endoplasmic reticulum membrane. The enzyme 1-acyl-sn-glycerol-3-phosphate acyltransferase converts LPA into phosphatidic acid (1,2-diacyl-sn-glycerol 3-phosphate) by esterifying an acyl-group to the sn-2 position of the glycerol backbone. Next, magnesium-dependent phosphatidate phosphatase catalyzes the conversion of phosphatidic acid into diacylglycerol. Last, the enzyme diacylglycerol O-acyltransferase synthesizes triacylglycerol from diacylglycerol and a fatty acyl-CoA.

## Reactions among these elements
1. Dihydroxyacetone phosphate + NADH => Glycerol 3-phosphate + NAD; catalyst: Glycerol-3-phosphate dehydrogenase [NAD(+)], cytoplasmic (GPD1)
2. Dihomo-γ-Linolenoyl-CoA + Glycerol 3-phosphate => Coenzyme A + LysoPA(20:3(8Z,11Z,14Z)/0:0); catalyst: Glycerol-3-phosphate acyltransferase (GNPAT)
3. LysoPA(20:3(8Z,11Z,14Z)/0:0) + Eicosapentaenoyl-CoA => Coenzyme A + PA(20:3(8Z,11Z,14Z)/20:5(5Z,8Z,11Z,14Z,17Z)); catalyst: 1-Acyl-sn-glycerol-3-phosphate acyltransferase (AGPAT1)
4. PA(20:3(8Z,11Z,14Z)/20:5(5Z,8Z,11Z,14Z,17Z)) + Water => DG(20:3(8Z,11Z,14Z)/20:5(5Z,8Z,11Z,14Z,17Z)/0:0) + Phosphate; catalyst: Phosphatidate phosphatase
5. DG(20:3(8Z,11Z,14Z)/20:5(5Z,8Z,11Z,14Z,17Z)/0:0) + α-Linolenoyl-CoA => TG(20:3(8Z,11Z,14Z)/20:5(5Z,8Z,11Z,14Z,17Z)/18:3(9Z,12Z,15Z)) + Coenzyme A; catalyst: Diacylglycerol O-acyltransferase

## Proteins
Glycerol-3-phosphate dehydrogenase [NAD(+)], cytoplasmic (GPD1, Q5EA88)

## Metabolites
Coenzyme A; DG(20:3(8Z,11Z,14Z)/20:5(5Z,8Z,11Z,14Z,17Z)/0:0); Dihomo-γ-Linolenoyl-CoA; Dihydroxyacetone phosphate; Eicosapentaenoyl-CoA; Glycerol 3-phosphate; Hydrogen Ion; LysoPA(20:3(8Z,11Z,14Z)/0:0); NAD; NADH; PA(20:3(8Z,11Z,14Z)/20:5(5Z,8Z,11Z,14Z,17Z)); Phosphate; TG(20:3(8Z,11Z,14Z)/20:5(5Z,8Z,11Z,14Z,17Z)/18:3(9Z,12Z,15Z)); Water; α-Linolenoyl-CoA

Pathway: De Novo Triacylglycerol Biosynthesis TG(20:3(8Z,11Z,14Z)/20:5(5Z,8Z,11Z,14Z,17Z)/18:3(9Z,12Z,15Z)) (PW162362)